One carbon pool by folate in Limosilactobacillus reuteri
Subsystem of Lactobacillus reuteri strain HI24 (Tjmoutinho/Lactobacillus), a genome-scale metabolic model of Limosilactobacillus reuteri. It holds 9 reactions and 7 genes.
The model file names no subsystems; reactions are grouped by the subsystem or pathway that their identifiers have in BiGG, VMH, KEGG or MetaCyc, so a group may be only a fragment of its pathway.

reaction | equation | compartment | EC | gene rule | PMID
rxn00907_c: 5,10-methylenetetrahydrofolate:NADP+ oxidoreductase | NADP + 5-10-Methylenetetrahydrofolate <=> NADPH + 5-10-Methenyltetrahydrofolate | cytosol | 1.5.1.5 | 1598_._264_._peg_._1514 and 1598_._264_._peg_._1514 | -
rxn01211_c: 5,10-Methenyltetrahydrofolate 5-hydrolase(decyclizing) | H2O + 5-10-Methenyltetrahydrofolate <=> H+ + 10-Formyltetrahydrofolate | cytosol | 3.5.4.9 | (1598_._264_._peg_._967 or 1598_._264_._peg_._968) or (1598_._264_._peg_._1514 and 1598_._264_._peg_._1514) | -
rxn00690_c: Formate:tetrahydrofolate ligase (ADP-forming) | ATP + Formate + Tetrahydrofolate <=> ADP + Phosphate + 10-Formyltetrahydrofolate | cytosol | 6.3.4.3 | 1598_._264_._peg_._967 or 1598_._264_._peg_._968 | -
rxn03005_c: rxn03005 | 2 H+ + Tetrahydrofolate + N-Formyl-GAR <=> H2O + 5-10-Methenyltetrahydrofolate + GAR | cytosol | 2.1.2.2 | 1598_._264_._peg_._983 | -
rxn01652_c: S-Aminomethyldihydrolipoylprotein:(6S)-tetrahydrofolate aminomethyltransferase (ammonia-forming) | H2O + 5-10-Methenyltetrahydrofolate <=> H+ + 5-Formyltetrahydrofolate | cytosol | 2.1.2.10 | 1598_._264_._peg_._983 | -
rxn02283_c: 5-Formyltetrahydrofolate:L-glutamate N-formiminotransferase | L-Glutamate + 5-Formyltetrahydrofolate <=> H+ + Tetrahydrofolate + N-Formyl-L-glutamate | cytosol | 2.1.2.5 | 1598_._264_._peg_._2220 | -
rxn00686_c: 5,6,7,8-Tetrahydrofolate:NADP+ oxidoreductase | NADP + Tetrahydrofolate <=> NADPH + H+ + Dihydrofolate | cytosol | 1.5.1.3 | 1598_._264_._peg_._1083 | -
rxn01602_c: Dihydrofolate:NADP+ oxidoreductase | NADP + Dihydrofolate <=> NADPH + H+ + Folate | cytosol | 1.5.1.3 | 1598_._264_._peg_._1083 | -
rxn01653_c: 5-Formyltetrahydrofolate cyclo-ligase (ADP-forming) | ATP + 5-Formyltetrahydrofolate => ADP + Phosphate + 5-10-Methenyltetrahydrofolate | cytosol | 6.3.3.2 | 1598_._264_._peg_._1484 | -